agita_genomic (mishakula-group/Dechloromonas_agitata_GSM): Lipopolysaccharide Biosynthesis / Recycling
Organism: an organism or community that the file does not name
11 reactions and 8 genes.
The model file names no subsystems; reactions are grouped by the subsystem or pathway that their identifiers have in BiGG, VMH, KEGG or MetaCyc, so a group may be only a fragment of its pathway.

1. ATP:D-glycero-beta-D-manno-heptose 1-phosphate adenylyltransferase, EC 2.7.7.70
   ATP0 [agitata_c] + D-Glycero-D-manno-heptose1-phosphate0 [agitata_c] + 0.01 agitata_GMHEPAT_agitata_c upper bound [fraction_reaction] ⇌ ADP-D-glycero-D-manno-heptose0 [agitata_c] + PPi0 [agitata_c] + 0.01 agitata_GMHEPAT_agitata_c lower bound [fraction_reaction]
   KEGG R05644; MetaNetX MNXR100378

2. ADP-D-glycero-D-manno-heptose 6-epimerase, EC 5.1.3.20
   ADP-D-glycero-D-manno-heptose0 [agitata_c] + 0.01 agitata_AGMHE_agitata_c upper bound [fraction_reaction] ⇌ ADP-L-glycero-D-manno-heptose0 [agitata_c] + 0.01 agitata_AGMHE_agitata_c lower bound [fraction_reaction]
   Genes: agitata_NZ_KI912532_1_3301217_3300243
   KEGG R05176; MetaNetX MNXR95551

3. RXN0-5061.c
   ADP-L-glycero-D-manno-heptose0 [agitata_c] + heptosyl-kdo2-lipidA0 [agitata_c] + 0.01 agitata_HEPT2_agitata_c upper bound [fraction_reaction] ⇌ ADP0 [agitata_c] + heptosyl-heptosyl-kdo2-lipidA0 [agitata_c] + 0.01 agitata_HEPT2_agitata_c lower bound [fraction_reaction]
   MetaNetX MNXR100604

4. (R)-3-Hydroxytetradecanoly-[acyl-carrier-protein]:UDP-N-acetyl-glucosamine 3-O-(3-hydroxytetradecanoyl)transferase, EC 2.3.1.129
   (R)-3-Hydroxytetradecanoyl-[acylarrier-protein]0 [agitata_c] + UDP-N-acetylglucosamine0 [agitata_c] + 0.01 agitata_UAGAAT_agitata_c upper bound [fraction_reaction] → ACP0 [agitata_c] + UDP-3-O-(beta-hydroxymyristoyl)-N-acetylglucosamine0 [agitata_c]
   Genes: agitata_NZ_KI912532_1_2838541_2837777
   KEGG R04567; MetaNetX MNXR105028

5. UDP-3-O-[(3R)-3-hydroxymyristoyl]-N-acetylglucosamine amidohydrolase, EC 3.5.1.108
   H2O0 [agitata_c] + UDP-3-O-(beta-hydroxymyristoyl)-N-acetylglucosamine0 [agitata_c] + 0.01 agitata_UHGADA_agitata_c upper bound [fraction_reaction] ⇌ Acetate0 [agitata_c] + UDP-3-O-(beta-hydroxymyristoyl)-D-glucosamine0 [agitata_c] + 0.01 agitata_UHGADA_agitata_c lower bound [fraction_reaction]
   Genes: agitata_NZ_KI912532_1_1694923_1695825
   KEGG R04587; MetaNetX MNXR105110

6. (3R)-3-hydroxymyristoyl-[acyl-carrier protein]:UDP-3-O-[(3R)-3-hydroxymyristoyl]-alpha-D-glucosamine N-acetyltransferase, EC 2.3.1.191
   (R)-3-Hydroxytetradecanoyl-[acylarrier-protein]0 [agitata_c] + UDP-3-O-(beta-hydroxymyristoyl)-D-glucosamine0 [agitata_c] + 0.01 agitata_U23GAAT_agitata_c lower bound [fraction_reaction] → ACP0 [agitata_c] + H+0 [agitata_c] + UDP-2,3-bis(3-hydroxytetradecanoyl)glucosamine0 [agitata_c]
   Genes: agitata_NZ_KI912532_1_2840004_2839015
   KEGG R04550; MetaNetX MNXR105007

7. UDP-2,3-bis[(3R)-3-hydroxymyristoyl]-alpha-D-glucosamine 2,3-bis[(3R)-3-hydroxymyristoyl]-beta-D-glucosaminyl 1-phosphate phosphohydrolase, EC 3.6.1.54
   H2O0 [agitata_c] + UDP-2,3-bis(3-hydroxytetradecanoyl)glucosamine0 [agitata_c] + 0.01 agitata_USHD_agitata_c upper bound [fraction_reaction] → 2 H+0 [agitata_c] + Lipid X0 [agitata_c] + UMP0 [agitata_c]
   Genes: agitata_NZ_KI912532_1_60719_61399
   KEGG R04549; MetaNetX MNXR105170

8. UDP-2,3-bis(3-hydroxytetradecanoyl)glucosamine:2,3-bis-(3-hydroxytetradecanoyl)-alpha-D-glucosaminyl-1-phosphate 2,3-bis(3-hydroxytetradecanoyl)-glucosaminyltransferase, EC 2.4.1.182
   Lipid X0 [agitata_c] + UDP-2,3-bis(3-hydroxytetradecanoyl)glucosamine0 [agitata_c] + 0.01 agitata_LPADSS_agitata_c upper bound [fraction_reaction] ⇌ Lipid A disaccharide0 [agitata_c] + UDP0 [agitata_c] + 0.01 agitata_LPADSS_agitata_c lower bound [fraction_reaction]
   Genes: agitata_NZ_KI912532_1_2837760_2836627
   KEGG R04606; MetaNetX MNXR101119

9. ATP:2,3,2',3'-tetrakis(3-hydroxytetradecanoyl)-D-glucosaminyl-beta-D-1,6-glucosaminyl-alpha-phosphate 4-O'-phosphotransferase, EC 2.7.1.130
   ATP0 [agitata_c] + Lipid A disaccharide0 [agitata_c] + 0.01 agitata_TDSK_agitata_c upper bound [fraction_reaction] → ADP0 [agitata_c] + H+0 [agitata_c] + Lipid IV(A)0 [agitata_c]
   Genes: agitata_NZ_KI912532_1_3552962_3551958
   KEGG R04657; MetaNetX MNXR104762

10. CMP-3-deoxy-D-manno-oct-2-ulosonate:lipid IVA 3-deoxy-D-manno-oct-2-ulosonate transferase, EC 2.4.99.12
   CMP-KDO0 [agitata_c] + Lipid IV(A)0 [agitata_c] + 0.01 agitata_MOAT_agitata_c upper bound [fraction_reaction] → CMP0 [agitata_c] + H+0 [agitata_c] + KDO-lipid IV(A)0 [agitata_c]
   Genes: agitata_NZ_KI912532_1_1188426_1189559
   KEGG R04658; MetaNetX MNXR101683

11. CMP-3-deoxy-D-manno-oct-2-ulosonate:(KDO)-lipid IVA 3-deoxy-D-manno-oct-2-ulosonate transferase, EC 2.4.99.13
   CMP-KDO0 [agitata_c] + KDO-lipid IV(A)0 [agitata_c] + 0.01 agitata_MOAT2_agitata_c upper bound [fraction_reaction] → CMP0 [agitata_c] + H+0 [agitata_c] + kdo2-lipid iva0 [agitata_c]
   Genes: agitata_NZ_KI912532_1_1188426_1189559
   KEGG R05074, R06285; MetaNetX MNXR101684